Nucleotide Salvage Pathway in Enterococcus cecorum SA3
Subsystem of EMBL GEMs Enterococcus cecorum SA3, a genome-scale metabolic model of Enterococcus cecorum SA3. It holds 73 reactions and 37 genes.
The model file names no subsystems; reactions are grouped by the subsystem or pathway that their identifiers have in BiGG, VMH, KEGG or MetaCyc, so a group may be only a fragment of its pathway.

reaction | equation | compartment | EC | gene rule | PMID
ADK1: Adenylate kinase | AMP + ATP <-> 2 ADP | cytosol | 2.7.4.3 | DQL78_RS01355 [WP_016250306_1] | -
ADK3: Adentylate kinase (GTP) | AMP + GTP <-> ADP + GDP | cytosol | 2.7.4.4 | - | -
ATPHs: ATP amine hydrolysis (spontaneous) | ATP + H+ + H2O -> ITP + Ammonium | cytosol | 3.5.4.18 | none (spontaneous) | -
NTP10: Nucleoside-triphosphatase (ITP) | H2O + ITP -> H+ + IDP + Phosphate | cytosol | 3.6.1.5 | WP_047242998.1 | -
NTPP9: Nucleoside triphosphate pyrophosphorylase (itp) | H2O + ITP -> H+ + IMP + Diphosphate | cytosol | 3.6.1.8 | WP_047241898.1 | -
CYTK1: Cytidylate kinase (CMP) | ATP + CMP <-> ADP + CDP | cytosol | 2.7.4.25 | WP_047342313.1 | -
RNDR3: Ribonucleoside-diphosphate reductase (CDP) | CDP + Reduced thioredoxin -> DCDP + H2O + Oxidized thioredoxin | cytosol | 1.17.4.1 | nrdF [WP_016251725_1] and WP_047241821.1 | -
CYTK2: Cytidylate kinase (dCMP) | ATP + DCMP <-> ADP + DCDP | cytosol | 2.7.4.25 | WP_047342313.1 | -
GTPHs: GTP amine hydrolysis (spontaneous) | GTP + H+ + H2O -> Ammonium + XTP | cytosol | - | none (spontaneous) | -
NTPP11: Nucleoside triphosphate pyrophosphorylase (xtp) | H2O + XTP -> H+ + Diphosphate + Xanthosine 5'-phosphate | cytosol | 3.6.1.66 | WP_047241898.1 | -
NTD10: 5'-nucleotidase (XMP) | H2O + Xanthosine 5'-phosphate -> Phosphate + Xanthosine | cytosol | 3.1.3.5 | WP_060470768.1 | -
PUNP7: Purine-nucleoside phosphorylase (Xanthosine) | Phosphate + Xanthosine <-> Alpha-D-Ribose 1-phosphate + Xanthine | cytosol | 2.4.2.1 | WP_047242130.1 or WP_060470855.1 | -
PUNP1: Purine-nucleoside phosphorylase (Adenosine) | Adenosine + Phosphate <-> Adenine + Alpha-D-Ribose 1-phosphate | cytosol | 2.4.2.1 | WP_047242130.1 or WP_060470855.1 | -
ADPT: Adenine phosphoribosyltransferase | Adenine + 5-Phospho-alpha-D-ribose 1-diphosphate -> AMP + Diphosphate | cytosol | 2.4.2.8 | purR [WP_016250672_1] or DQL78_RS06205 [WP_016252216_1] | -
PUNP2: Purine-nucleoside phosphorylase (Deoxyadenosine) | Deoxyadenosine + Phosphate <-> 2-Deoxy-D-ribose 1-phosphate + Adenine | cytosol | 2.4.2.1 | WP_047242130.1 or WP_060470855.1 | -
DURIPP: Deoxyuridine phosphorylase | Deoxyuridine + Phosphate <-> 2-Deoxy-D-ribose 1-phosphate + Uracil | cytosol | 2.4.2.4 | WP_047242130.1 or WP_060470851.1 or WP_060470855.1 | -
PUNP4: Purine-nucleoside phosphorylase (Deoxyguanosine) | Deoxyguanosine + Phosphate <-> 2-Deoxy-D-ribose 1-phosphate + Guanine | cytosol | 2.4.2.4 | WP_047242130.1 or WP_060470855.1 | -
PUNP6: Purine-nucleoside phosphorylase (Deoxyinosine) | Deoxyinosine + Phosphate <-> 2-Deoxy-D-ribose 1-phosphate + Hypoxanthine | cytosol | 2.4.2.4 | WP_047242130.1 or WP_060470855.1 | -
TMDPP: Thymidine phosphorylase | Phosphate + Thymidine <-> 2-Deoxy-D-ribose 1-phosphate + Thymine | cytosol | 2.4.2.4 | WP_060470851.1 | -
HXPRT: Hypoxanthine phosphoribosyltransferase (Hypoxanthine) | Hypoxanthine + 5-Phospho-alpha-D-ribose 1-diphosphate -> IMP + Diphosphate | cytosol | 2.4.2.8 | WP_047241670.1 | -
PUNP5: Purine-nucleoside phosphorylase (Inosine) | Inosine + Phosphate <-> Hypoxanthine + Alpha-D-Ribose 1-phosphate | cytosol | 2.4.2.15 | WP_047242130.1 or WP_060470855.1 | -
PUNP3: Purine-nucleoside phosphorylase (Guanosine) | Guanosine + Phosphate <-> Guanine + Alpha-D-Ribose 1-phosphate | cytosol | 2.4.2.15 | WP_047242130.1 or WP_060470855.1 | -
GUAPRT: Guanine phosphoribosyltransferase | Guanine + 5-Phospho-alpha-D-ribose 1-diphosphate -> GMP + Diphosphate | cytosol | 2.4.2.8 | DQL78_RS06205 [WP_016252216_1] or WP_047241670.1 | -
GK1: Guanylate kinase (GMP:ATP) | ATP + GMP <-> ADP + GDP | cytosol | 2.7.4.8 | WP_047242632.1 | -
NTD9: 5'-nucleotidase (GMP) | GMP + H2O -> Guanosine + Phosphate | cytosol | 3.1.3.5 | WP_060470768.1 | -
PYNP2r: Pyrimidine-nucleoside phosphorylase (uracil) | Phosphate + Uridine <-> Alpha-D-Ribose 1-phosphate + Uracil | cytosol | 2.4.2.3 | WP_060470851.1 | -
UPPRT: Uracil phosphoribosyltransferase | 5-Phospho-alpha-D-ribose 1-diphosphate + Uracil -> Diphosphate + UMP | cytosol | 2.4.2.9 | upp [WP_016250879_1] or pyrR [WP_016252244_1] | -
NTD2: 5'-nucleotidase (UMP) | H2O + UMP -> Phosphate + Uridine | cytosol | 3.1.3.5 | DQL78_RS01565 [WP_016251355_1] or WP_060470669.1 or WP_060470768.1 | -
URIK1: Uridine kinase  ATPUridine | ATP + Uridine -> ADP + H+ + UMP | cytosol | 2.7.1.48 | udk [WP_016251356_1] | -
UMPK: UMP kinase | ATP + UMP <-> ADP + UDP | cytosol | 2.7.4.4 | WP_047334461.1 or WP_047342313.1 | -
URIK2: Uridine kinase (GTP:Uridine) | GTP + Uridine -> GDP + H+ + UMP | cytosol | 2.7.1.48 | udk [WP_016251356_1] | -
XAND: Xanthine dehydrogenase | H2O + Nicotinamide adenine dinucleotide + Xanthine -> H+ + Nicotinamide adenine dinucleotide - reduced + Urate | cytosol | 1.17.1.4 | - | -
XPPT: Xanthine phosphoribosyltransferase | 5-Phospho-alpha-D-ribose 1-diphosphate + Xanthine -> Diphosphate + Xanthosine 5'-phosphate | cytosol | 2.4.2.8 | WP_047334826.1 | -
NDPK2: Nucleoside-diphosphate kinase (ATP:UDP) | ATP + UDP <-> ADP + UTP | cytosol | 2.7.4.6 | - | -
RNTR4: Ribonucleoside triphosphate reductase  UTP | Reduced thioredoxin + UTP -> DUTP + H2O + Oxidized thioredoxin | cytosol | 1.17.4.2 | DQL78_RS02150 [WP_016251466_1] or WP_081010750.1 | -
DUTPDP: DUTP diphosphatase | DUTP + H2O -> DUMP + H+ + Diphosphate | cytosol | 3.6.1.23 | WP_047241737.1 or WP_060470580.1 | -
NTD1: 5'-nucleotidase (dUMP) | DUMP + H2O -> Deoxyuridine + Phosphate | cytosol | 3.1.3.89 | DQL78_RS01565 [WP_016251355_1] or WP_060470669.1 or WP_060470768.1 | -
DURIK1: Deoxyuridine kinase (ATP:Deoxyuridine) | ATP + Deoxyuridine -> ADP + DUMP + H+ | cytosol | 2.7.1.21 | DQL78_RS10210 [WP_016250868_1] | -
TMDS: Thymidylate synthase | DUMP + 5,10-Methylenetetrahydrofolate -> 7,8-Dihydrofolate + DTMP | cytosol | 2.1.1.45 | DQL78_RS04675 [WP_016251925_1] | -
DTMPK: DTMP kinase | ATP + DTMP <-> ADP + DTDP | cytosol | 2.7.4.9 | tmk [WP_016251135_1] | -
NDPK4: Nucleoside-diphosphate kinase (ATP:dTDP) | ATP + DTDP <-> ADP + DTTP | cytosol | 2.7.4.6 | - | -
NTPP7: Nucleoside triphosphate pyrophosphorylase (dttp) | DTTP + H2O -> DTMP + H+ + Diphosphate | cytosol | 3.6.1.19 | WP_060470580.1 | -
NTD5: 5'-nucleotidase (dTMP) | DTMP + H2O -> Phosphate + Thymidine | cytosol | 3.1.3.89 | DQL78_RS01565 [WP_016251355_1] or WP_060470669.1 or WP_060470768.1 | -
TMDK1: Thymidine kinase (ATP:thymidine) | ATP + Thymidine -> ADP + DTMP + H+ | cytosol | 2.7.1.21 | DQL78_RS10210 [WP_016250868_1] | -
URIDK2r: Uridylate kinase (dUMP) | ATP + DUMP <-> ADP + DUDP | cytosol | 2.7.4.9 | tmk [WP_016251135_1] or WP_047334461.1 or WP_047342313.1 | -
NDPK6: Nucleoside-diphosphate kinase (ATP:dUDP) | ATP + DUDP <-> ADP + DUTP | cytosol | 2.7.4.6 | - | -
NNATr: Nicotinate-nucleotide adenylyltransferase | ATP + H+ + Nicotinate D-ribonucleotide <-> Deamino-NAD+ + Diphosphate | cytosol | 2.7.7.18 | WP_060470384.1 or WP_060470518.1 | -
NTD2pp: 5'-nucleotidase (UMP) | H2O + UMP -> Phosphate + Uridine | periplasm | 3.1.3.5 | WP_047334219.1 | -
NTD4: 5'-nucleotidase (CMP) | CMP + H2O -> Cytidine + Phosphate | cytosol | 3.1.3.91 | WP_060470768.1 | -
CYTD: Cytidine deaminase | Cytidine + H+ + H2O -> Ammonium + Uridine | cytosol | 3.5.4.5 | WP_047343204.1 | -
CYTDK1: ATP:cytidine 5'-phosphotransferase | ATP + Cytidine -> ADP + CMP + H+ | cytosol | 2.7.1.48 | udk [WP_016251356_1] | -
CYTDK2: Cytidine kinase (GTP) | Cytidine + GTP -> CMP + GDP + H+ | cytosol | 2.7.1.48 | udk [WP_016251356_1] | -
NTD7: 5'-nucleotidase (AMP) | AMP + H2O -> Adenosine + Phosphate | cytosol | 3.1.3.5 | WP_060470768.1 | -
ADA: Adenosine deaminase | Adenosine + H+ + H2O -> Inosine + Ammonium | cytosol | 3.5.4.4 | WP_047242672.1 | -
ADNK1: Adenosine kinase | Adenosine + ATP -> ADP + AMP + H+ | cytosol | 2.7.1.74 | DQL78_RS07900 [WP_016251322_1] | -
NTP3: Nucleoside-triphosphatase (GTP) | GTP + H2O -> GDP + H+ + Phosphate | cytosol | 3.6.5.6 | WP_047242998.1 | -
NTP5: Nucleoside-triphosphatase (CTP) | CTP + H2O -> CDP + H+ + Phosphate | cytosol | 3.6.1.5 | WP_047242998.1 | -
NTPP2: Nucleoside triphosphate pyrophosphorylase (gtp) | GTP + H2O -> GMP + H+ + Diphosphate | cytosol | 3.6.1.8 | DQL78_RS03980 [WP_016251794_1] | -
NTPP4: Nucleoside triphosphate pyrophosphorylase (ctp) | CTP + H2O -> CMP + H+ + Diphosphate | cytosol | 3.6.1.8 | WP_060470457.1 | -
RNDR2: Ribonucleoside-diphosphate reductase (GDP) | GDP + Reduced thioredoxin -> DGDP + H2O + Oxidized thioredoxin | cytosol | 1.17.4.1 | nrdF [WP_016251725_1] and WP_047241821.1 | -
DGK1: Deoxyguanylate kinase (dGMP:ATP) | ATP + DGMP <-> ADP + DGDP | cytosol | 2.7.4.8 | WP_047242632.1 | -
RNTR1: Ribonucleoside triphosphate reductase  ATP | ATP + Reduced thioredoxin -> DATP + H2O + Oxidized thioredoxin | cytosol | 1.17.4.2 | DQL78_RS02150 [WP_016251466_1] or WP_081010750.1 | -
NTPP5: Nucleoside triphosphate pyrophosphorylase (datp) | DATP + H2O -> DAMP + H+ + Diphosphate | cytosol | 3.6.1.19 | WP_060470580.1 | -
DADK: Deoxyadenylate kinase | ATP + DAMP <-> ADP + DADP | cytosol | 2.7.4.3 | DQL78_RS01355 [WP_016250306_1] or WP_060470886.1 | -
NTD6: 5'-nucleotidase (dAMP) | DAMP + H2O -> Deoxyadenosine + Phosphate | cytosol | 3.1.3.89 | WP_060470768.1 | -
DADA: Deoxyadenosine deaminase | Deoxyadenosine + H+ + H2O -> Deoxyinosine + Ammonium | cytosol | 3.5.4.4 | WP_047242672.1 | -
RNTR2: Ribonucleoside triphosphate reductase  GTP | GTP + Reduced thioredoxin -> DGTP + H2O + Oxidized thioredoxin | cytosol | 1.17.4.2 | DQL78_RS02150 [WP_016251466_1] or WP_081010750.1 | -
NTPP1: Nucleoside triphosphate pyrophosphorylase (dgtp) | DGTP + H2O -> DGMP + H+ + Diphosphate | cytosol | 3.6.1.19 | DQL78_RS03980 [WP_016251794_1] | -
NTD8: 5'-nucleotidase (dGMP) | DGMP + H2O -> Deoxyguanosine + Phosphate | cytosol | 3.1.3.89 | WP_060470768.1 | -
RNTR3: Ribonucleoside triphosphate reductase  CTP | CTP + Reduced thioredoxin -> DCTP + H2O + Oxidized thioredoxin | cytosol | 1.17.4.2 | DQL78_RS02150 [WP_016251466_1] or WP_081010750.1 | -
NTPP3: Nucleoside triphosphate pyrophosphorylase (dctp) | DCTP + H2O -> DCMP + H+ + Diphosphate | cytosol | 3.6.1.65 | WP_060470457.1 or WP_060470580.1 | -
NTD3: 5'-nucleotidase (dCMP) | DCMP + H2O -> Deoxycytidine + Phosphate | cytosol | 3.1.3.89 | WP_060470768.1 | -
DCYTD: Deoxycytidine deaminase | Deoxycytidine + H+ + H2O -> Deoxyuridine + Ammonium | cytosol | 3.5.4.5 | WP_047343204.1 | -

Genes: WP_047242672.1, DQL78_RS01355, DQL78_RS07900, purR, DQL78_RS06205, WP_047343204.1, udk, WP_047342313.1, WP_060470886.1, WP_047242632.1, tmk, DQL78_RS10210, WP_047242130.1, WP_060470851.1, WP_060470855.1, WP_047241737.1, WP_060470580.1, WP_047241670.1, WP_060470384.1, WP_060470518.1, DQL78_RS01565, WP_060470669.1, WP_060470768.1, WP_047334219.1, WP_047242998.1, DQL78_RS03980, WP_047241898.1, WP_060470457.1, nrdF, WP_047241821.1, DQL78_RS02150, WP_081010750.1, DQL78_RS04675, WP_047334461.1, upp, pyrR, WP_047334826.1